alpha_day_RS_DM (Subasree514/Flux_Simulations): urea cycle
Organism: an organism or community that the file does not name
3 reactions.

1. ARGINASE-RXN:Arginase, EC 3.5.3.1
   L-Arginine + H2O -> L-ORNITHINE + Urea  (mitochondrion)

2. RXN-13202:carbamoyl-phosphate synthetase I, EC 6.3.4.16
   NH3 + 2 ATP + CARBON-DIOXIDE + H2O -> 2 ADP + CARBAMOYL-P + 3 H+ + Pi  (plastid)

3. ORNCARBAMTRANSFER-RXN:Ornithine carbamoyltransferase, EC 2.1.3.3
   CARBAMOYL-P + L-ORNITHINE <-> L-CITRULLINE + H+ + Pi  (plastid)